Pyruvate metabolism in Lactobacillus crispatus
Subsystem of Lactobacillus crispatus FB049-03 (Tjmoutinho/Lactobacillus), a genome-scale metabolic model of Lactobacillus crispatus. It holds 8 reactions and 8 genes.
The model file names no subsystems; reactions are grouped by the subsystem or pathway that their identifiers have in BiGG, VMH, KEGG or MetaCyc, so a group may be only a fragment of its pathway.

1. (R)-Lactate:ferricytochrome-c 2-oxidoreductase (rxn00146_c), EC 1.1.2.4
   2 Cytochrome c3+ + D-Lactate <=> Pyruvate + 2 H+ + 2 Cytochrome c2+  (cytosol)
   Genes: 883094_._3_._peg_._2173

2. Pyruvate:oxygen 2-oxidoreductase (phosphorylating) (rxn00152_c), EC 1.2.3.3
   O2 + Phosphate + Pyruvate + H+ => CO2 + H2O2 + Acetylphosphate  (cytosol)
   Genes: 883094_._3_._peg_._2301

3. ATP:pyruvate,water phosphotransferase (rxn00147_c), EC 2.7.9.2
   H2O + ATP + Pyruvate => Phosphate + AMP + Phosphoenolpyruvate + 3 H+  (cytosol)
   Genes: 883094_._3_._peg_._1323

4. phosphate:oxaloacetate carboxy-lyase (adding phosphate;phosphoenolpyruvate-forming) (rxn00251_c), EC 4.1.1.31
   Phosphate + Oxaloacetate + H+ <=> H2O + CO2 + Phosphoenolpyruvate  (cytosol)
   Genes: 883094_._3_._peg_._2333

5. (R)-Lactate:NAD+ oxidoreductase (rxn00500_c), EC 1.1.1.28
   NAD + D-Lactate <=> NADH + Pyruvate + H+  (cytosol)
   Genes: 883094_._3_._peg_._2173 or 883094_._3_._peg_._2173

6. (S)-Lactate:ferricytochrome-c 2-oxidoreductase (rxn00145_c), EC 1.1.2.3
   2 Cytochrome c3+ + L-Lactate <=> Pyruvate + 2 H+ + 2 Cytochrome c2+  (cytosol)
   Genes: 883094_._3_._peg_._1214 or 883094_._3_._peg_._1519 or 883094_._3_._peg_._1943

7. oxaloacetate carboxy-lyase (pyruvate-forming) (rxn00162_c), EC 1.1.1.38, 1.1.1.40, 4.1.1.112
   Oxaloacetate + H+ => CO2 + Pyruvate  (cytosol)
   Genes: 883094_._3_._peg_._947

8. 2-Oxopropanal:NADP+ oxidoreductase (rxn00150_c), EC 1.2.1.49
   H2O + NADP + 2-Oxopropanal => NADPH + Pyruvate + 2 H+  (cytosol)